SRR9274745.asm1 (Gibbons-Lab/2021_microbiome_course_data): Alternate Carbon and Nitrogen source, Amines and Polyamines Metabolism
Organism: an organism or community that the file does not name
14 reactions and 3 genes.
The model file names no subsystems; reactions are grouped by the subsystem or pathway that their identifiers have in BiGG, VMH, KEGG or MetaCyc, so a group may be only a fragment of its pathway.

reaction | equation | compartment | EC | gene rule | PMID
Betaine-aldehyde dehydrogenase | Betaine aldehyde + H2O + NADP+ → Glycine betaine + 2 H+ + NADPH | cytosol | 1.2.1.8 | - | -
Creatinase | Creatine cytosol + H2O → Sarcosine + Urea | cytosol | - | - | -
Sarcosine oxidase  tetrahydrofolate dependent | O2 + Sarcosine + 5,6,7,8-Tetrahydrofolate → Glycine + Hydrogen peroxide + 5,10-Methylenetetrahydrofolate | cytosol | - | - | -
Carnitine 3 dehydrogenase | L-Carnitine + NAD+ → 3 dehydrocarnitine + H+ + NADH | cytosol | - | - | -
3 oxoacid CoA transferase  Succinyl CoA dehydrocarnitine | 3 dehydrocarnitine + Succinyl-CoA → 3 dehydrocarnitine coenzyme A + Succinate | cytosol | - | - | -
Glycine betaine CoA C acetyltransferase | CoA + 3 dehydrocarnitine coenzyme A ⇌ Acetyl-CoA + Glycine betaine coenzyme A | cytosol | - | - | -
Glycine betaine CoA thioesterase | Glycine betaine coenzyme A + H2O → CoA + Glycine betaine + H+ | cytosol | - | - | -
Creatinine iminohydrolase | Creatinine + H2O + H+ → N Methylhydantoin + Ammonium | cytosol | - | k141_33_28 | -
N methylhydantoinase  ATP hydrolysing | ATP + 2 H2O + N Methylhydantoin → N Carbamoylsarcosine + ADP + 2 H+ + Phosphate | cytosol | - | - | -
N carbamoylsarcosine amidohydrolase | N Carbamoylsarcosine + H2O + 2 H+ → CO2 + Ammonium + Sarcosine | cytosol | - | - | -
Gamma glutamyl delta amino valeric acid hydrolase | Gamma glutamyl gamma delta Aminovalerate acid + H2O → 5-Aminopentanoate + L-Glutamate | cytosol | - | k141_58_157 | -
Gamma glutamyl cadaverine synthase | 1,5-Diaminopentane + ATP + L-Glutamate → ADP + Gamma glutamyl cadaverine synthase + H+ + Phosphate | cytosol | - | k141_39_11 | -
Gamma glutamyl cadaverine oxidase | Gamma glutamyl cadaverine synthase + H2O + O2 → Gamma glutamyl delta Aminopentanal + Hydrogen peroxide + Ammonium | cytosol | - | - | -
Gamma glutamyl delta aminovalerate dehydrogenase | Gamma glutamyl delta Aminopentanal + H2O + NAD+ ⇌ Gamma glutamyl gamma delta Aminovalerate acid + 2 H+ + NADH | cytosol | - | - | -

Genes: k141_33_28, k141_58_157, k141_39_11